2702.335 (emmamglass/bacterialvaginosis_interactions): genome-scale metabolic model of Gardnerella vaginalis
File 2702.335.sbml in the GitHub repository emmamglass/bacterialvaginosis_interactions.

The model has 719 reactions, 760 metabolites and 366 genes. Metabolites by compartment: cytosol 693, extracellular 67.
The model file names no subsystems; reactions are grouped by the subsystem or pathway that their identifiers have in BiGG, VMH, KEGG or MetaCyc, so a group may be only a fragment of its pathway.

Subsystems (reactions, genes):
- Reactions with no subsystem: 90, 38
- Exchange and demand reactions: 68, 0
- Purine metabolism: 67, 53
- Transport: 60, 0
- Pyrimidine metabolism: 38, 34
- Fatty acid biosynthesis: 34, 6
- Cysteine and methionine metabolism: 20, 17
- Phenylalanine, tyrosine and tryptophan biosynthesis: 16, 14
- Glycolysis / Gluconeogenesis: 15, 21
- One carbon pool by folate: 14, 9
- Pentose phosphate pathway: 13, 16
- Nicotinate and nicotinamide metabolism: 12, 11
- Arginine and proline metabolism: 12, 10
- Alanine, aspartate and glutamate metabolism: 11, 16
- Glycine, serine and threonine metabolism: 11, 12
- Folate biosynthesis: 11, 7
- Starch and sucrose metabolism: 10, 15
- Pantothenate and CoA biosynthesis: 9, 6
- Terpenoid backbone biosynthesis: 9, 7
- Porphyrin and chlorophyll metabolism: 8, 9
- Amino sugar and nucleotide sugar metabolism: 8, 6
- Glycerophospholipid metabolism: 8, 7
- Peptidoglycan biosynthesis: 8, 6
- Thiamine metabolism: 7, 5
- Phenylalanine metabolism: 6, 10
- Drug metabolism - other enzymes: 6, 5
- Tyrosine metabolism: 5, 4
- Fructose and mannose metabolism: 5, 5
- Sphingolipid metabolism: 5, 2
- Selenocompound metabolism: 4, 11
- Valine, leucine and isoleucine degradation: 4, 3
- Lysine biosynthesis: 4, 7
- Riboflavin metabolism: 4, 3
- Glycerolipid metabolism: 4, 6
- Pyruvate metabolism: 4, 4
- Propanoate metabolism: 4, 4
- Galactose metabolism: 4, 6
- Streptomycin biosynthesis: 3, 3
- Carbon fixation in photosynthetic organisms: 3, 3
- Methane metabolism: 3, 3
- Vitamin B6 metabolism: 3, 2
- D-Glutamine and D-glutamate metabolism: 3, 3
- Aminobenzoate degradation: 3, 3
- Cyanoamino acid metabolism: 3, 2
- Taurine and hypotaurine metabolism: 3, 2
- Nitrogen metabolism: 3, 6
- Glutathione metabolism: 3, 2
- Valine, leucine and isoleucine biosynthesis: 3, 3
- Citrate cycle (TCA cycle): 3, 4
- D-Alanine metabolism: 2, 4
- Aminoacyl-tRNA biosynthesis: 2, 4
- molybdenum cofactor biosynthesis: 2, 3
- Glyoxylate and dicarboxylate metabolism: 2, 3
- Ubiquinone and other terpenoid-quinone biosynthesis: 2, 3
- Fatty Acid Degradation: 2, 2
- Chloroalkane and chloroalkene degradation: 2, 3
- Naphthalene degradation: 2, 1
- Butanoate metabolism: 2, 2
- Biotin metabolism: 2, 2
- Inositol phosphate metabolism: 2, 1
- pyoverdine I biosynthesis: 2, 0
- hypotaurine degradation: 2, 0
- archaetidylserine and archaetidylethanolamine biosynthesis: 2, 0
- Carotenoid biosynthesis: 2, 0
- Limonene and pinene degradation: 1, 1
- Caprolactam degradation: 1, 1
- Styrene degradation: 1, 2
- Tryptophan metabolism: 1, 2
- Sulfur metabolism: 1, 1
- superpathway of seleno-compound metabolism: 1, 2
- Phenylpropanoid biosynthesis: 1, 2
- cyanate degradation: 1, 1
- Glycosphingolipid biosynthesis - ganglio series: 1, 1
- ribose phosphorylation: 1, 1
- Ascorbate and aldarate metabolism: 1, 4
- enterobacterial common antigen biosynthesis: 1, 1
- lactose degradation II: 1, 1
- Fatty acid elongation: 1, 1
- N-Glycan biosynthesis: 1, 2
- Synthesis and degradation of ketone bodies: 1, 1
- Chlorocyclohexane and chlorobenzene degradation: 1, 1
- Biosynthesis of ansamycins: 1, 1
- glycerol degradation V: 1, 1
- Butirosin and neomycin biosynthesis: 1, 1
- Pentose and glucuronate interconversions: 1, 1
- Histidine metabolism: 1, 1
- Steroid hormone biosynthesis: 1, 1
- superpathway of phospholipid biosynthesis I (bacteria): 1, 0
- assimilatory sulfate reduction II: 1, 0
- L-methionine biosynthesis IV (archaea): 1, 0
- glycogen degradation I: 1, 0
- superpathway of ergosterol biosynthesis I: 1, 0
- poly(ribitol phosphate) wall teichoic acid biosynthesis I (B. subtilis): 1, 0
- L-proline biosynthesis II (from arginine): 1, 0
- fructoselysine and psicoselysine degradation: 1, 0
- indole-3-acetate degradation: 1, 0
- hydrogen production I: 1, 0
- iron reduction and absorption: 1, 0
- 1,3-propanediol biosynthesis (engineered): 1, 0

Biomass reaction Biomass Reaction: 0.4 Protein biosynthesis + 0.15 RNA transcription + 0.05 DNA replication + 0.05 Lipid + 0.2 Cell Wall polymer + 0.2 Cofactor Pool + 20 H2O + 20 ATP => Biomass + 20 ADP + 20 Phosphate